Pseudomonas_aeruginosa_F5677_SEED_model (liaochen1988/Source_code_for_Pseudomonas_Metabolomics_Paper): Naphthalene degradation
Organism: Pseudomonas aeruginosa
7 reactions and 5 genes.
The model file names no subsystems; reactions are grouped by the subsystem or pathway that their identifiers have in BiGG, VMH, KEGG or MetaCyc, so a group may be only a fragment of its pathway.

reaction | equation | compartment | EC | gene rule | PMID
rxn04723 | H2O + NAD + 3-Methylsalicylaldehyde <=> NADH + 2 H+ + 3-Methylsalicylate | cytosol_0 | 1.2.1.- | fig|287.6612.peg.2046 | -
2 naphthylmethanol NAD oxidoreductase | NAD + (2-Naphthyl)methanol <=> NADH + H+ + 2-Naphthaldehyde | cytosol_0 | 1.1.1.1 | fig|287.6612.peg.6173 or fig|287.6612.peg.3344 or fig|287.6612.peg.4294 or fig|287.6612.peg.5895 | -
rxn04737 | H2O + NAD + 2-Naphthaldehyde <=> NADH + 2 H+ + 2-Naphthoic acid | cytosol_0 | 1.2.1.- | fig|287.6612.peg.2046 | -
salicylaldehyde:NAD+ oxidoreductase | H2O + NAD + Salicylaldehyde <=> NADH + 2 H+ + SALC | cytosol_0 | 1.2.1.-, 1.2.1.65 | fig|287.6612.peg.2046 | -
1 hydroxymethylnaphthalene NAD oxidoreductase | NAD + 1-Naphthalenemethanol <=> NADH + H+ + 1-Naphthaldehyde | cytosol_0 | 1.1.1.1 | fig|287.6612.peg.4294 or fig|287.6612.peg.6173 or fig|287.6612.peg.3344 or fig|287.6612.peg.5895 | -
rxn04727 | H2O + NAD + 1-Naphthaldehyde <=> NADH + 2 H+ + 1-Naphthoic acid | cytosol_0 | 1.2.1.- | fig|287.6612.peg.2046 | -
rxn04744 | H2O + NAD + 4-Hydroxymethylsalicylaldehyde <=> NADH + 2 H+ + 4-Hydroxymethylsalicylate | cytosol_0 | 1.2.1.- | fig|287.6612.peg.2046 | -